One subsystem of NT5045 (franciscozorrilla/melanie_screen_GEMs), a genome-scale metabolic model of an organism or community that the file does not name: 8 reactions and 7 genes.
The model file names no subsystems; reactions are grouped by the subsystem or pathway that their identifiers have in BiGG, VMH, KEGG or MetaCyc, so a group may be only a fragment of its pathway.

reaction | equation | compartment | EC | gene rule | PMID
Glucose 6 phosphate isomerase | D-Glucose 6-phosphate <=> Beta D glucose 6 phosphate | cytosol | 5.3.1.9 | NZ_NNSR01000025_1_14 | -
Ribose-5-phosphate isomerase | Alpha-D-Ribose 5-phosphate <=> D-Ribulose 5-phosphate | cytosol | 5.3.1.6 | NZ_NNSR01000026_1_77 | -
Ribulose 5-phosphate 3-epimerase | D-Ribulose 5-phosphate <=> D-Xylulose 5-phosphate | cytosol | 5.1.3.1 | NZ_NNSR01000073_1_43 | -
Transketolase | Alpha-D-Ribose 5-phosphate + D-Xylulose 5-phosphate <=> Glyceraldehyde 3-phosphate + Sedoheptulose 7-phosphate | cytosol | 2.2.1.1 | NZ_NNSR01000041_1_9 or (NZ_NNSR01000041_1_8 and NZ_NNSR01000041_1_9) | -
Transaldolase | Glyceraldehyde 3-phosphate + Sedoheptulose 7-phosphate <=> D-Erythrose 4-phosphate + D-Fructose 6-phosphate | cytosol | 2.2.1.2 | - | -
Sedoheptulose 1,7-bisphosphate D-glyceraldehyde-3-phosphate-lyase | Sedoheptulose 1,7-bisphosphate <=> Dihydroxyacetone phosphate + D-Erythrose 4-phosphate | cytosol | 4.1.2.13 | - | -
Transketolase | D-Erythrose 4-phosphate + D-Xylulose 5-phosphate <=> D-Fructose 6-phosphate + Glyceraldehyde 3-phosphate | cytosol | 2.2.1.1 | NZ_NNSR01000041_1_9 or (NZ_NNSR01000041_1_8 and NZ_NNSR01000041_1_9) | -
Phosphofructokinase (s7p) | ATP + Sedoheptulose 7-phosphate => ADP + H+ + Sedoheptulose 1,7-bisphosphate | cytosol | 2.7.1.11 | NZ_NNSR01000026_1_26 or NZ_NNSR01000073_1_68 | -

Subsystem: Pentose phosphate pathway